iJL208 with inactive CHTNDAe (jclachance/iJL208): genome-scale metabolic model of an organism or community that the file does not name
File iJL208_2019_09_10_16:53:16.json in the GitHub repository jclachance/iJL208.

The model has 363 reactions, 347 metabolites and 201 genes. Metabolites by compartment: cytosol 263, extracellular space 84.

Subsystems (reactions, genes):
- Extracellular exchange: 81, 0
- Transport: 64, 42
- Nucleotide Salvage Pathway: 62, 31
- tRNA Charging: 22, 26
- Amino acid salvage: 17, 7
- Cofactor and Prosthetic Group Biosynthesis: 16, 14
- Membrane Lipid Metabolism: 15, 13
- Inorganic Ion Transport and Metabolism: 14, 11
- Glycolysis/Gluconeogenesis: 12, 15
- Alternate Carbon Metabolism: 11, 13
- Cell Enveloppe Biosynthesis: 10, 4
- Reactions with no subsystem: 10, 3
- Glycerophospholipid Metabolism: 5, 4
- Folate Metabolism: 5, 3
- Pentose Phosphate Pathway: 5, 5
- Pyruvate Metabolism: 3, 3
- Intracellular demand: 3, 0
- Oxydoreduction balance: 3, 2
- Exchange and demand reactions: 2, 0
- Biomass and maintenance functions: 1, 0
- Energy Metabolism: 1, 8
- Sulfur Metabolism: 1, 1

Biomass reaction Biomass objective function: 0.501149 L-Alanyl-tRNA(Ala) + 0.10969 L-Arginyl-tRNA(Arg) + 0.237151 L-Asparaginyl-tRNA(Asn) + 0.215942 L-Aspartyl-tRNA(Asp) + 0.264309 ATP + 0.100758 CTP + 0.0225456 L-Cysteinyl-tRNA(Cys) + 0.0181164 dATP + 0.00726675 dCTP + 0.00638056 dGTP + 0.018655 dTTP + 0.286069 L-Glutamyl-tRNA(Glu) + 0.524201 Glycyl-tRNA(Gly) + 0.116568 GTP + 0.0462917 L-Histidyl-tRNA(His) + 0.349182 L-Isoleucyl-tRNA(Ile) + 0.33252 L-Leucyl-tRNA(Leu) + 0.373455 L-Lysine-tRNA (Lys) + 0.0884883 L-Methionyl-tRNA (Met) + 0.11983 L-Phenylalanyl-tRNA(Phe) + 0.137718 L-Prolyl-tRNA(Pro) + 0.303266 L-Seryl-tRNA(Ser) + 0.266496 L-Threonyl-tRNA(Thr) + 0.0167442 L-Tryptophanyl-tRNA(Trp) + 0.0821225 L-Tyrosyl-tRNA(Tyr) + 0.211314 UTP + 0.331687 L-Valyl-tRNA(Val) => 0.692949 Diphosphate + 0.501149 tRNA(Ala) + 0.10969 tRNA(Arg) + 0.237151 tRNA(Asn) + 0.215942 tRNA(Asp) + 0.0225456 tRNA(Cys) + 0.286069 tRNA (Glu) + 0.524201 tRNA(Gly) + 0.0462917 tRNA(His) + 0.349182 tRNA(Ile) + 0.33252 tRNA(Leu) + 0.373455 tRNA(Lys) + 0.0884883 tRNA(Met) + 0.11983 tRNA(Phe) + 0.137718 tRNA(Pro) + 0.303266 tRNA(Ser) + 0.266496 tRNA(Thr) + 0.0167442 tRNA(Trp) + 0.0821225 tRNA(Tyr) + 0.331687 tRNA(Val)

Biomass reaction Biomass objective function: 0.501149 L-Alanyl-tRNA(Ala) + 0.10969 L-Arginyl-tRNA(Arg) + 0.237151 L-Asparaginyl-tRNA(Asn) + 0.215942 L-Aspartyl-tRNA(Asp) + 5.26431 ATP + 0.022683 Calcium + 0.0256421 Chloride + 0.0154258 Co2+ + 0.100758 CTP + 0.0225456 L-Cysteinyl-tRNA(Cys) + 0.0181164 dATP + 0.00726675 dCTP + 0.00638056 dGTP + 0.018655 dTTP + 0.286069 L-Glutamyl-tRNA(Glu) + 0.524201 Glycyl-tRNA(Gly) + 0.116568 GTP + 5 H2O + 0.0462917 L-Histidyl-tRNA(His) + 0.349182 L-Isoleucyl-tRNA(Ile) + 0.0232514 potassium + 0.33252 L-Leucyl-tRNA(Leu) + 0.373455 L-Lysine-tRNA (Lys) + 0.0884883 L-Methionyl-tRNA (Met) + 0.0374035 magnesium + 0.0165476 Mn2+ + 0.00568403 Molybdate + 0.0395433 Sodium + 0.01 Nicotinamide adenine dinucleotide + 0.01 Nicotinamide adenine dinucleotide - reduced + 0.01 Nicotinamide adenine dinucleotide phosphate + 0.01 Nicotinamide adenine dinucleotide phosphate - reduced + 0.0503974 Ammonium + 0.0154888 Nickel + 0.11983 L-Phenylalanyl-tRNA(Phe) + 0.137718 L-Prolyl-tRNA(Pro) + 0.303266 L-Seryl-tRNA(Ser) + 0.266496 L-Threonyl-tRNA(Thr) + 0.0167442 L-Tryptophanyl-tRNA(Trp) + 0.0821225 L-Tyrosyl-tRNA(Tyr) + 0.211314 UTP + 0.331687 L-Valyl-tRNA(Val) + 0.0138986 Zinc => 5 ADP + 5 H+ + 5 Phosphate + 0.0504187 Diphosphate + 0.501149 tRNA(Ala) + 0.10969 tRNA(Arg) + 0.237151 tRNA(Asn) + 0.215942 tRNA(Asp) + 0.0225456 tRNA(Cys) + 0.286069 tRNA (Glu) + 0.524201 tRNA(Gly) + 0.0462917 tRNA(His) + 0.349182 tRNA(Ile) + 0.33252 tRNA(Leu) + 0.373455 tRNA(Lys) + 0.0884883 tRNA(Met) + 0.11983 tRNA(Phe) + 0.137718 tRNA(Pro) + 0.303266 tRNA(Ser) + 0.266496 tRNA(Thr) + 0.0167442 tRNA(Trp) + 0.0821225 tRNA(Tyr) + 0.331687 tRNA(Val)